Heme synthesis in Paraclostridium bifermentans ATCC 19299
Subsystem of Clostridium bifermentans ATCC 19299 (qBioTurin/EpiCell_CDifficile), a genome-scale metabolic model of Paraclostridium bifermentans ATCC 19299. It holds 4 reactions and 4 genes.

1. glutamate-1-semialdehyde aminotransferase, EC 5.4.3.8
   L-Glutamate 1-semialdehyde <-> 5-Amino-4-oxopentanoate  (cytosol)
   Genes: g.208271.CDS.220

2. Porphobilinogen Synthase, EC 4.2.1.24
   2 5-Amino-4-oxopentanoate -> 2 H2O + H+ + Porphobilinogen  (cytosol)
   Genes: g.208271.CDS.895

3. Hydroxymethylbilane Synthase, EC 2.5.1.61, 4.3.1.8
   H2O + 4 Porphobilinogen -> Hydroxymethylbilane + 4 Ammonium  (cytosol)
   Genes: g.208271.CDS.107

4. Uroporphyrinogen-Iii Synthase, EC 4.2.1.75
   Hydroxymethylbilane -> H2O + Uroporphyrinogen III  (cytosol)
   Genes: g.208271.CDS.479

Genes: g.208271.CDS.220, g.208271.CDS.107, g.208271.CDS.895, g.208271.CDS.479